Histidine metabolism in [Clostridium] saccharolyticum WM1
Subsystem of KBase model GCF_000144625.1, a genome-scale metabolic model of [Clostridium] saccharolyticum WM1. It holds 11 reactions and 11 genes.
The model file names no subsystems; reactions are grouped by the subsystem or pathway that their identifiers have in BiGG, VMH, KEGG or MetaCyc, so a group may be only a fragment of its pathway.

reaction | equation | compartment | EC | gene rule | PMID
5-Amino-2-oxopentanoate:2-oxoglutarate aminotransferase | 2-Oxoglutarate + L-histidinol-phosphate <=> L-Glutamate + imidazole acetol-phosphate | cytosol | 2.6.1.9 | CLOSA_RS06430 | -
N-Formyl-L-glutamate amidohydrolase | H2O + N-Formyl-L-glutamate <=> L-Glutamate + Formate | cytosol | 3.5.1.68 | CLOSA_RS15770 | -
1-(5-phospho-D-ribosyl)-ATP:diphosphate phospho-alpha-D-ribosyl-transferase | ATP + PRPP => PPi + H+ + Phosphoribosyl-ATP | cytosol | 2.4.2.17 | CLOSA_RS10005 or CLOSA_RS10000 | -
Phosphoribosyl-ATP pyrophosphohydrolase | H2O + Phosphoribosyl-ATP => PPi + 2 H+ + Phosphoribosyl-AMP | cytosol | 3.6.1.31 | CLOSA_RS10025 | -
1-(5-phospho-D-ribosyl)-AMP 1,6-hydrolase | H2O + Phosphoribosyl-AMP <=> phosphoribosylformiminoaicar-phosphate | cytosol | 3.5.4.19 | CLOSA_RS10025 | -
N-(5'-Phospho-D-ribosylformimino)-5-amino-1- (5''-phospho-D-ribosyl)-4-imidazolecarboxamide ketol-isomerase | H+ + phosphoribosylformiminoaicar-phosphate <=> phosphoribulosylformimino-AICAR-phosphate | cytosol | 5.3.1.16 | CLOSA_RS10020 and CLOSA_RS10025 | -
Imidazole-glycerol-3-phosphate synthase | L-Glutamine + phosphoribulosylformimino-AICAR-phosphate => L-Glutamate + 2 H+ + D-erythro-imidazol-glycerol-phosphate + AICAR | cytosol | 2.4.2.-, 4.1.3.-, 4.3.2.10 | CLOSA_RS16935 and CLOSA_RS16930 | -
D-erythro-1-(Imidazol-4-yl)glycerol 3-phosphate hydro-lyase | D-erythro-imidazol-glycerol-phosphate => H2O + imidazole acetol-phosphate | cytosol | 4.2.1.19 | CLOSA_RS10015 | -
L-Histidinol-phosphate phosphohydrolase | H2O + L-histidinol-phosphate => Phosphate + L-Histidinol | cytosol | 3.1.3.15 | CLOSA_RS04285 | -
L-Histidinol:NAD+ oxidoreductase | NAD + L-Histidinol <=> NADH + H+ + L-Histidinal | cytosol | 1.1.1.23 | CLOSA_RS10010 | -
L-Histidinal:NAD+ oxidoreductase | H2O + NAD + L-Histidinal => NADH + 2 H+ + L-Histidine | cytosol | 1.1.1.23 | CLOSA_RS10010 | -

Genes: CLOSA_RS06430, CLOSA_RS10005, CLOSA_RS10000, CLOSA_RS04285, CLOSA_RS10010, CLOSA_RS15770, CLOSA_RS10025, CLOSA_RS10020, CLOSA_RS16935, CLOSA_RS16930, CLOSA_RS10015